CDP-6-deoxy-D-gulose biosynthesis in Isoalcanivorax pacificus
Subsystem of Alcanivorax-pacificus (paromita98/RECONSTRUCTION-OF-GENOME-SCALE-METABOLIC-MODEL), a genome-scale metabolic model of Isoalcanivorax pacificus. It holds 5 reactions.

reaction | equation | compartment | EC | gene rule | PMID
alpha-D-Glucose 1-phosphate 1,6-phosphomutase | Glucose-1-phosphate ⇌ D-glucose-6-phosphate | cytosol | 5.4.2.2, 2.7.5.1 | - | -
D-Ribose 1,5-phosphomutase | Ribose 1-phosphate ⇌ ribose-5-phosphate | cytosol | 5.4.2.2, 2.7.5.1 | - | -
alpha-D-Hexose 1-phosphate 1,6-phosphomutase | alpha-D-Hexose 1-phosphate ⇌ alpha-D-Hexose 6-phosphate | cytosol | 5.4.2.2, 2.7.5.1 | - | -
alpha-D-glucose 1,6-phosphomutase | Glucose-1-phosphate ⇌ beta-D-Glucose 6-phosphate | cytosol | 5.4.2.2, 2.7.5.1 | - | -
D-Ribose 1,5-phosphomutase | Ribose 1-phosphate ⇌ alpha-D-Ribose 5-phosphate | cytosol | 5.4.2.2, 2.7.5.1 | - | -